AGORA2 Staphylococcus aureus HI022: Folate metabolism
Organism: Staphylococcus aureus HI022
24 reactions and 18 genes.

- chorismate + L-glutamine → 4-amino-4-deoxychorismate + L-glutamate in the cytosol. 4-amino-4-deoxychorismate synthase (EC 2.6.1.85), encoded by 1156999.3.673_21.peg or 1156999.3.674_22.peg.
- 4-amino-4-deoxychorismate → 4-Aminobenzoate + H+ + Pyruvate in the cytosol. 4-aminobenzoate synthase (EC 4.1.3.38), encoded by 1156999.3.675.peg.
- 2-Amino-4-hydroxy-6-hydroxymethyl-7,8-dihydropteridine + 4-Aminobenzoate → Dihydropteroate + H2O in the cytosol. dihydropteroate synthase (EC 2.5.1.15), encoded by SW3_RS06270.
- ATP + Dihydropteroate + L-glutamate → ADP + 7,8-Dihydrofolate + H+ + phosphate in the cytosol. dihydrofolate synthase (EC 6.3.2.12), encoded by 1156999.3.1607_11_19.peg.
- 7,8-Dihydrofolate + NADP+ ⇌ Folate + NADPH in the cytosol. dihydrofolate reductase (EC 1.5.1.3), encoded by SW3_RS10615.
- 7,8-Dihydrofolate + H+ + NADPH ⇌ NADP+ + 5,6,7,8-Tetrahydrofolate in the cytosol. Dihydrofolate Reductase (EC 1.5.1.3), encoded by 1156999.3.1314_12.peg.
- ATP + L-glutamate + 5,6,7,8-Tetrahydrofolate → ADP + H+ + phosphate + Tetrahydrofolyl-[Glu](2) in the cytosol. TetrahydrofolateL-glutamate gamma-ligase (ADP-forming) (EC 6.3.2.17), encoded by 1156999.3.1607_11_19.peg.
- ATP + Formate + 5,6,7,8-Tetrahydrofolate → 10-Formyltetrahydrofolate + ADP + phosphate in the cytosol. Formate-Tetrahydrofolate Ligase (EC 6.3.2.17), encoded by SW3_RS12355.
- 10-Formyltetrahydrofolate + ATP + 4 L-glutamate → 10-formyltetrahydrofolate-[Glu](5) + ADP + 3 H2O + H+ + phosphate in the cytosol. Folylpolyglutamate Synthetase (10Fthf) (EC 6.3.2.17), encoded by SW3_RS12015 and SW3_RS12015.
- H2O + 5,10-Methenyltetrahydrofolate ⇌ 10-Formyltetrahydrofolate + H+ in the cytosol. Methenyltetrahydrofolate Cyclohydrolase (EC 3.5.4.9), encoded by SW3_RS12355 or (SW3_RS08785 and SW3_RS08785).
- 2-Amino-4-hydroxy-6-hydroxymethyl-7,8-dihydropteridine diphosphate + 4-Aminobenzoate → Dihydropteroate + Diphosphate in the cytosol. dihydropteroate synthase (EC 2.5.1.15), encoded by 1156999.3.448.peg.
- 7,8-dihydroneopterin 3-triphosphate(4-) + 3 H2O → Dihydroneopterin + 2 H+ + 3 phosphate in the cytosol. alkaline phosphatase (Dihydroneopterin) (EC 3.1.3.1), encoded by SW3_RS16885.
- Dihydroneopterin → 2-Amino-4-hydroxy-6-hydroxymethyl-7,8-dihydropteridine + glycolaldehyde in the cytosol. dihydroneopterin aldolase (EC 4.1.2.25), encoded by 1156999.3.449_7.peg.
- 2-Amino-4-hydroxy-6-hydroxymethyl-7,8-dihydropteridine + ATP → 2-Amino-4-hydroxy-6-hydroxymethyl-7,8-dihydropteridine diphosphate + AMP + H+ in the cytosol. 2-amino-4-hydroxy-6-hydroxymethyldihydropteridine diphosphokinase (EC 2.7.6.3), encoded by 1156999.3.450.peg.
- meso-2,6-Diaminoheptanedioate + H2O + NADP+ ⇌ H+ + L-2-Amino-6-oxopimelate + NADPH + Ammonium in the cytosol. Meso-diaminopimelate D-dehydrogenase (EC 1.4.1.16), encoded by 1156999.3.1285.peg.
- 7,8-dihydroneopterin 3-triphosphate(4-) + H2O → Dihydroneopterin monophosphate + H+ + Diphosphate in the cytosol. Dihydroneopterin triphosphate pyrophosphatase (EC 3.6.1.-), no gene assigned.
- Dihydroneopterin monophosphate + H2O → Dihydroneopterin + phosphate in the cytosol. Dihydroneopterin monophosphate dephosphorylase (EC 3.6.1.-), no gene assigned.
- 5-formyltetrahydrofolate(2-) + ATP → ADP + 5,10-Methenyltetrahydrofolate + phosphate in the cytosol. 5-Formethyltetrahydrofolate Cyclo-Ligase (EC 6.3.3.2), encoded by SW3_RS11510.
- 5,10-Methylenetetrahydrofolate + NADP+ ⇌ 5,10-Methenyltetrahydrofolate + NADPH in the cytosol. Methylenetetrahydrofolate Dehydrogenase (NADP) (EC 1.5.1.5), encoded by SW3_RS08785 and SW3_RS08785.
- 5-Methyltetrahydrofolate + NADP+ ⇌ 2 H+ + 5,10-Methylenetetrahydrofolate + NADPH in the cytosol. methylenetetrahydrofolate reductase NADPH2 (EC 1.5.1.20), encoded by SW3_RS05605.
- GTP + H2O → Formamidopyrimidine nucleoside triphosphate in the cytosol. GTP 7, 8-8, 9-Dihydrolase (EC 3.5.4.16), encoded by SW3_RS06600.
- Formamidopyrimidine nucleoside triphosphate + H2O → 2,5-Diaminopyrimidine nucleoside triphosphate + Formate + H+ in the cytosol. Formamidopyrimidine Nucleoside Triphosphate 7, 8-8, 9-Dihydrolase (EC 3.5.4.16), encoded by SW3_RS06600.
- 2,5-Diaminopyrimidine nucleoside triphosphate → 2,5-Diamino-6-(5-triphosphoryl-3,4-trihydroxy-2-oxopentyl)- amino-4-oxopyrimidine in the cytosol. GTP 7, 8-8, 9-Dihydrolase (EC 3.5.4.16), encoded by SW3_RS06600.
- 7,8-dihydroneopterin 3-triphosphate(4-) + H2O → 2,5-Diamino-6-(5-triphosphoryl-3,4-trihydroxy-2-oxopentyl)- amino-4-oxopyrimidine in the cytosol. 2-Amino-4-Hydroxy-6- (Erythro-1, 2, 3-Trihydroxypropyl) Dihydropteridine Triphosphate 7, 8-8, 9-Dihydrolase (EC 3.5.4.16), encoded by SW3_RS06600.

Genes: 1156999.3.675.peg, 1156999.3.673_21.peg, 1156999.3.674_22.peg, SW3_RS16885, 1156999.3.1285.peg, SW3_RS10615, 1156999.3.1314_12.peg, 1156999.3.1607_11_19.peg, 1156999.3.449_7.peg, SW3_RS06270, 1156999.3.448.peg, SW3_RS12015, SW3_RS11510, SW3_RS12355, 1156999.3.450.peg, SW3_RS05605, SW3_RS08785, SW3_RS06600